Pyrimidine catabolism in Delftia acidovorans CCUG 274B
Subsystem of AGORA2 Delftia acidovorans CCUG 274B, a genome-scale metabolic model of Delftia acidovorans CCUG 274B, version 2.01. It holds 20 reactions and 24 genes.

reaction | equation | compartment | EC | gene rule | PMID
2DOHMC5DPT: ATP:2-deoxy-5-hydroxymethylcytidine-5-diphosphate phosphotransferase | 2-Deoxy-5-hydroxymethylcytidine-5-diphosphate + ATP ⇌ 2-Deoxy-5-hydroxymethylcytidine-5-triphosphate + ADP | cytosol | - | WP_016447563.1 | -
5HMDOCPT: ATP:5-hydroxymethyldeoxycytidylate phosphotransferase | 2-Deoxy-5-hydroxymethylcytidine-5-diphosphate + ADP ⇌ 2-Deoxy-5-hydroxymethylcytidine 5-phosphate + ATP | cytosol | - | WP_016450527.1 | -
CSND: Cytosine Deaminase | cytosine + Water + proton → Ammonium + uracil | cytosol | 3.5.4.1 | WP_016447537.1 or HMPREF9701_RS31065 | -
DURAD: Dihydrouracil Dehydrogenase (NADP) | 5,6-dihydrouracil + Nicotinamide adenine dinucleotide phosphate ⇌ proton + Nicotinamide adenine dinucleotide phosphate - reduced + uracil | cytosol | 1.3.1.2 | HMPREF9701_RS01635 | -
DCMPDAi: dCMP deaminase irreversible | dCMP + Water + proton → dUMP + Ammonium | cytosol | - | WP_016445683.1 | -
NTD1: 5-Nucleotidase (dUMP) | dUMP + Water → Deoxyuridine + hydrogenphosphate | cytosol | 3.1.3.5, 3.1.3.89 | (HMPREF9701_RS08585 or HMPREF9701_RS14805 or HMPREF9701_RS08690 or WP_016448743.1) or HMPREF9701_RS31240 | -
DHPM1: Dihydropyrimidinase (5, 6-Dihydrouracil) | 5,6-dihydrouracil + Water → N-carbamoyl-beta-alaninate + proton | cytosol | 3.5.2.2 | (HMPREF9701_RS01645 or WP_016445280.1) or (HMPREF9701_RS15190 or HMPREF9701_RS05815 or HMPREF9701_RS16090) | -
DUTPDP: DUTP Diphosphatase | dUTP + Water → dUMP + proton + Diphosphate | cytosol | 3.6.1.-, 3.6.1.23, 3.6.1.9 | (HMPREF9701_RS02565 or WP_016447639.1) or (WP_016449688.1 or HMPREF9701_RS15760) | -
MCSNAH1r: 5-Methylcytosine aminohydrolase | 5-Methylcytosine + Water + proton → Ammonium + Thymine | cytosol | 3.5.4.1 | WP_016447537.1 or HMPREF9701_RS31065 | -
DURAD2: Dihydrothymin Dehydrogenase (NADP) | 5,6-dihydrothymine + Nicotinamide adenine dinucleotide phosphate ⇌ proton + Nicotinamide adenine dinucleotide phosphate - reduced + Thymine | cytosol | 1.3.1.2 | HMPREF9701_RS01635 | -
TMDPP: Thymidine Phosphorylase | hydrogenphosphate + Thymidine ⇌ 2-Deoxy-D-ribose 1-phosphate + Thymine | cytosol | 2.4.2.2, 2.4.2.4 | HMPREF9701_RS14125 or HMPREF9701_RS18615 | -
r0330: 5, 6-Dihydrothymine:NAD+ Oxidoreductase | proton + Nicotinamide adenine dinucleotide - reduced + Thymine → 5,6-dihydrothymine + Nicotinamide adenine dinucleotide | cytosol | 1.3.1.1 | WP_016449514.1 | -
DHPM2: Dihydropyrimidinase (Dihydrothymine) | 5,6-dihydrothymine + Water → 3-Ureidoisobutyrate + proton | cytosol | 3.5.2.2 | (HMPREF9701_RS01645 or WP_016445280.1) or (HMPREF9701_RS05815 or HMPREF9701_RS15190 or HMPREF9701_RS16090) | -
NTD2: 5-Nucleotidase (UMP) | Water + UMP → hydrogenphosphate + Uridine | cytosol | 3.1.3.5 | HMPREF9701_RS14805 or HMPREF9701_RS08585 or WP_016448743.1 or HMPREF9701_RS08690 | -
NTD3: 5-Nucleotidase (dCMP) | dCMP + Water → Deoxycytidine + hydrogenphosphate | cytosol | 3.1.3.5, 3.1.3.89 | HMPREF9701_RS14805 or HMPREF9701_RS08585 or HMPREF9701_RS08690 or WP_016448743.1 | -
DCYTD: Deoxycytidine Deaminase | Deoxycytidine + Water + proton → Deoxyuridine + Ammonium | cytosol | 3.5.4.5 | HMPREF9701_RS28555 | -
NTD4: 5-Nucleotidase (CMP) | CMP + Water → Cytidine + hydrogenphosphate | cytosol | 3.1.3.5, 3.1.3.91 | HMPREF9701_RS08690 or WP_016448743.1 or HMPREF9701_RS14805 or HMPREF9701_RS08585 | -
CYTD: Cytidine Deaminase | Cytidine + Water + proton → Ammonium + Uridine | cytosol | 3.5.4.5 | HMPREF9701_RS28555 | -
NTD5: 5-Nucleotidase (dTMP) | dTMP + Water → hydrogenphosphate + Thymidine | cytosol | 3.1.3.35, 3.1.3.5, 3.1.3.89 | HMPREF9701_RS08690 or WP_016448743.1 or HMPREF9701_RS14805 or HMPREF9701_RS08585 | -
r0236: 5, 6-Dihydrouracil:NAD+ Oxidoreductase | 5,6-dihydrouracil + Nicotinamide adenine dinucleotide → proton + Nicotinamide adenine dinucleotide - reduced + uracil | cytosol | 1.3.1.1 | WP_016449514.1 | -